One subsystem of output_orthofinder_from_ec042 (PaulineGHG/aucomana), a genome-scale metabolic model of an organism or community that the file does not name: 3 reactions and 1 gene.

1. porphobilinogen deaminase
   a [hydroxymethylbilane synthase] ES2 intermediate + porphobilinogen => a [hydroxymethylbilane synthase] ES3 intermediate + ammonium  (cytosol)
   Genes: EcHS_A4025

2. porphobilinogen deaminase
   a [hydroxymethylbilane synthase] ES3 intermediate + porphobilinogen => a [hydroxymethylbilane synthase] ES4 intermediate + ammonium  (cytosol)
   Genes: EcHS_A4025

3. porphobilinogen deaminase
   a [hydroxymethylbilane synthase] ES4 intermediate + H2O => preuroporphyrinogen + a holo-[hydroxymethylbilane synthase]  (cytosol)
   Genes: EcHS_A4025

Subsystem: dipyrromethane cofactor biosynthesis